De Novo Triacylglycerol Biosynthesis TG(i-21:0/i-15:0/18:0) (SMP0041324, PW042228)

Organism: Homo sapiens
Category: Metabolic

Summary:
A triglyceride (TG, triacylglycerol, TAG, or triacylglyceride) is an ester derived from glycerol and three fatty acids. Triglycerides are the main constituents of body fat in humans and other animals, as well as vegetable fat. They are also present in the blood to enable the bidirectional transference of adipose fat and blood glucose from the liver, and are a major component of human skin oils. (Wikipedia) De novo biosynthesis of triglycerides is also known as the phosphatidic acid pathway, and it is mainly associated with the liver and adipose tissue. All membrane-localized enzymes are coloured dark green in the image. First, dihydroxyacetone phosphate (or glycerone phosphate) from glycolysis is used by the cytosolic enzyme glycerol-3-phosphate dehydrogenase [NAD(+)] to synthesize sn-glycerol 3-phosphate. Second, the mitochondrial outer membrane enzyme glycerol-3-phosphate acyltransferase esterifies an acyl-group to the sn-1 position of sn-glycerol 3-phosphate to form 1-acyl-sn-glycerol 3-phosphate (lysophosphatidic acid or LPA). The next three steps are localized to the endoplasmic reticulum membrane. The enzyme 1-acyl-sn-glycerol-3-phosphate acyltransferase converts LPA into phosphatidic acid (1,2-diacyl-sn-glycerol 3-phosphate) by esterifying an acyl-group to the sn-2 position of the glycerol backbone. Next, magnesium-dependent phosphatidate phosphatase catalyzes the conversion of phosphatidic acid into diacylglycerol. Last, the enzyme diacylglycerol O-acyltransferase synthesizes triacylglycerol from diacylglycerol and a fatty acyl-CoA.

Reactions:
1. NADH + Dihydroxyacetone phosphate + Hydrogen Ion => NAD + Glycerol 3-phosphate; catalysed by Glycerol-3-phosphate dehydrogenase [NAD(+)], cytoplasmic (GPD1)
2. Isoheneicosanoyl-CoA + Glycerol 3-phosphate => Coenzyme A + LPA(i-21:0/0:0); catalysed by Glycerol-3-phosphate acyltransferase 1, mitochondrial (GPAM)
3. Isopentadecanoyl-CoA + LPA(i-21:0/0:0) => Coenzyme A + PA(i-21:0/i-15:0); catalysed by 1-acyl-sn-glycerol-3-phosphate acyltransferase alpha (AGPAT1)
4. PA(i-21:0/i-15:0) + Water => DG(i-21:0/i-15:0/0:0) + Phosphate; catalysed by Phosphatidate phosphatase LPIN1 (LPIN1)
5. Stearoyl-CoA + DG(i-21:0/i-15:0/0:0) => Coenzyme A + TG(i-21:0/i-15:0/18:0); catalysed by Diacylglycerol O-acyltransferase 1 (DGAT1)

Linked pathways:
Glycolysis via Dihydroxyacetone phosphate

Proteins:
Glycerol-3-phosphate acyltransferase 1, mitochondrial (GPAM, Q9HCL2); Glycerol-3-phosphate dehydrogenase [NAD(+)], cytoplasmic (GPD1, P21695); 1-acyl-sn-glycerol-3-phosphate acyltransferase alpha (AGPAT1, Q99943); Diacylglycerol O-acyltransferase 1 (DGAT1, O75907); Phosphatidate phosphatase LPIN1 (LPIN1, Q14693)

Metabolites:
Coenzyme A; DG(i-21:0/i-15:0/0:0); Dihydroxyacetone phosphate; Glycerol 3-phosphate; Hydrogen Ion; Isoheneicosanoyl-CoA; Isopentadecanoyl-CoA; LPA(i-21:0/0:0); NAD; NADH; PA(i-21:0/i-15:0); Phosphate; Stearoyl-CoA; TG(i-21:0/i-15:0/18:0); Water

References:
PMID 18238778, PMID 21873652, PMID 16214399, PMID 8944226, PMID 24549054, PMID 7772607, PMID 14702039, PMID 17974005